One subsystem of SRR9222236.asm1 (Gibbons-Lab/2021_microbiome_course_data), a genome-scale metabolic model of an organism or community that the file does not name: 7 reactions and 5 genes.
The model file names no subsystems; reactions are grouped by the subsystem or pathway that their identifiers have in BiGG, VMH, KEGG or MetaCyc, so a group may be only a fragment of its pathway.

1. DACL
   4-aminobenzoate-glutamate + H2O + H+ <=> 4-Aminobenzoate + D-Glutamate  (cytosol)

2. Dihydropteroate synthase
   2 Amino 4 hydroxy 6 hydroxymethyl 7 8 dihydropteridine + 4-Aminobenzoate => Dihydropteroate + H2O  (cytosol)
   Genes: k79_69_26

3. Dihydrofolate:NAD+ oxidoreductase, EC 1.5.1.3
   Folate + H+ + NADH => 7,8-Dihydrofolate + NAD+  (cytosol)
   Genes: k79_119_53 or k79_119_54

4. Dihydroneopterin aldolase
   Dihydroneopterin => 2 Amino 4 hydroxy 6 hydroxymethyl 7 8 dihydropteridine + Glycolaldehyde  (cytosol)
   Genes: k79_69_27 or k79_69_28

5. PABB, EC 2.6.1.85
   Chorismate + Ammonium => 4-amino-4-deoxychorismate + H2O  (cytosol)

6. 5,6,7,8-Tetrahydrofolate:NAD+ oxidoreductase, EC 1.5.1.3
   Folate + 2 H+ + 2 NADH => 2 NAD+ + 5,6,7,8-Tetrahydrofolate  (cytosol)
   Genes: k79_119_53 or k79_119_54

7. 5,6,7,8-Tetrahydrofolate:NADP+ oxidoreductase, EC 1.5.1.3
   Folate + 2 H+ + 2 NADPH => 2 NADP+ + 5,6,7,8-Tetrahydrofolate  (cytosol)
   Genes: k79_119_53 or k79_119_54

Subsystem: Folate biosynthesis